Glycine, serine and threonine metabolism in Cutibacterium acnes C1
Subsystem of 1234380.3 (emmamglass/Bacterial_Pathogens_GENRE_Database), a genome-scale metabolic model of Cutibacterium acnes C1. It holds 23 reactions and 28 genes.
The model file names no subsystems; reactions are grouped by the subsystem or pathway that their identifiers have in BiGG, VMH, KEGG or MetaCyc, so a group may be only a fragment of its pathway.
Gene identifiers with a prefix, such as pac:PPA1256, appear to be sequence matches in KEGG and can belong to other species.

reaction | equation | compartment | EC | gene rule | PMID
rxn38153_c: ATP:L-homoserine O-phosphotransferase | L-Homoserine + ATP → O-Phospho-L-homoserine + ADP + H+ | cytosol | 2.7.1.39 | pac:PPA1256 | -
rxn31088_c: O-Phospho-L-homoserine phospho-lyase (adding water) | H2O + O-Phospho-L-homoserine → L-Threonine + Phosphate | cytosol | 4.2.3.1, 4.2.99.2 | pak:HMPREF0675_4320 | -
rxn33043_c: L-Threonine:NAD+ oxidoreductase | NAD + L-Threonine ⇌ L-2-Amino-acetoacetate + NADH + H+ | cytosol | 1.1.1.103 | pac:PPA0402 | -
rxn35211_c: Acetyl-Coa:Glycine C-Acetyltransferase | Acetyl-CoA + Glycine ⇌ CoA + L-2-Amino-acetoacetate | cytosol | 2.3.1.29 | paw:PAZ_c04160 | -
rxn33386_c: Aminoacetone:Oxygen Oxidoreductase(Deaminating) | Aminoacetone + H2O + O2 → 2-Oxopropanal + NH3 + H2O2 | cytosol | 1.4.3.21, 1.4.3.4 | pak:HMPREF0675_3297 | -
rxn01142_c: Creatine amidinohydrolase | Creatine + H2O → Urea + Sarcosine | cytosol | 3.5.3.3 | rsp:RSP_1752 or rsq:Rsph17025_2498 | -
rxn20630_c: 3Php Transaminase | phosphoserine + 2-Oxoglutarate ⇌ 3-Phosphonooxypyruvate + L-Glutamate | cytosol | 2.6.1.52 | pak:HMPREF0675_3526 | -
rxn31801_c: Phosphoglycerate Dehydrogenase | NAD + 3-Phosphoglycerate ⇌ NADH + H+ + 3-Phosphonooxypyruvate | cytosol | 1.1.1.95 | pgb:H744_2c0793 or pav:TIA2EST22_06330 | -
rxn27933_c: Homoserine Dehydrogenase | NAD + L-Homoserine ⇌ NADH + H+ + L-Aspartate4-semialdehyde | cytosol | 1.1.1.3 | pac:PPA1258 | -
rxn33374_c: Aspartate-Semialdehyde Dehydrogenase | NADPH + 4-Phospho-L-aspartate + H+ ⇌ NADP + L-Aspartate4-semialdehyde + Phosphate | cytosol | 1.2.1.11 | pak:HMPREF0675_3360 | -
rxn27932_c: Homoserine Dehydrogenase | NADP + L-Homoserine ⇌ NADPH + H+ + L-Aspartate4-semialdehyde | cytosol | 1.1.1.3 | pac:PPA1258 | -
rxn27724_c: Aspartate Kinase | ATP + L-Aspartate ⇌ ADP + 4-Phospho-L-aspartate | cytosol | 2.7.2.4 | pac:PPA2148 | -
rxn27943_c: D-Glycerate Dehydrogenase | NAD + Glycerate ⇌ Hydroxypyruvate + NADH + H+ | cytosol | 1.1.1.26, 1.1.1.29, 1.1.1.81 | pak:HMPREF0675_5326 | -
rxn30983_c: L-O-Phosphoserine phosphohydrolase | H2O + phosphoserine → Phosphate + L-Serine | cytosol | 3.1.3.3 | pak:HMPREF0675_5116 | -
rxn33994_c: Tryptophan Synthase | L-Serine + Indoleglycerol phosphate ⇌ H2O + L-Tryptophan + Glyceraldehyde3-phosphate | cytosol | 4.2.1.20 | pacc:PAC1_05925 or pav:TIA2EST22_05620 | -
rxn38130_c: 5,10-Methylenetetrahydrofolate:glycine hydroxymethyltransferase | L-Serine + Tetrahydrofolate ⇌ H2O + Glycine + 5-10-Methylenetetrahydrofolate | cytosol | 2.1.2.1 | pac:PPA0369 | -
rxn19855_c: Arginine-Glycine Transamidinase | Glycine + L-Arginine ⇌ Ornithine + Glycocyamine | cytosol | 2.1.4.1 | pac:PPA0632 | -
rxn30384_c: Glycine-Cleavage Complex (Lipoylprotein), Mitochondrial | Lipoylprotein + Glycine + H+ ⇌ S-Aminomethyldihydrolipoylprotein + CO2 | cytosol | 1.4.4.2 | pak:HMPREF0675_3810 | -
rxn06600_c: S-Aminomethyldihydrolipoylprotein:(6S)-Tetrahydrofolate Aminomethyltransferase (Ammonia-Forming) | Tetrahydrofolate + S-Aminomethyldihydrolipoylprotein ⇌ NH3 + 5-10-Methylenetetrahydrofolate + Dihydrolipolprotein | cytosol | 2.1.2.10 | naj:B1756_10535 or pav:TIA2EST22_03765 | -
rxn30386_c: dihydrolipoylprotein:NAD+ oxidoreductase | Dihydrolipolprotein + NAD ⇌ NADH + H+ + Lipoylprotein | cytosol | 1.8.1.4 | mac:MA_1652 or pax:TIA2EST36_06080 or dru:Desru_3401 | -
rxn05909_c: L-Serine Hydro-Lyase (Adding Hydrogen Sulfide, L-Cysteine-Forming) | L-Serine + H+ + H2S ⇌ H2O + L-Cysteine | cytosol | 4.2.1.22 | arl:AFL94_12370 or muh:HYN43_005410 | -
rxn30635_c: CYSTATHIONINE-BETA-SYNTHASE-RXN | Homocysteine + L-Serine ⇌ (2R)-2-azaniumyl-4-{[(2R)-2-azaniumyl-2-carboxylatoethyl]sulfanyl}butanoate + H2O | cytosol | 4.2.1.22 | arl:AFL94_12370 or muh:HYN43_005410 | -
rxn32961_c: L-Serine Ammonia-Lyase | L-Serine → NH3 + Pyruvate | cytosol | 4.2.1.13, 4.3.1.17, 4.3.1.19 | pac:PPA0396 | -

Genes: pak:HMPREF0675_3360, pac:PPA1256, pak:HMPREF0675_3297, rsp:RSP_1752, rsq:Rsph17025_2498, pac:PPA0632, pak:HMPREF0675_3526, pacc:PAC1_05925, pav:TIA2EST22_05620, pgb:H744_2c0793, pav:TIA2EST22_06330, pak:HMPREF0675_4320, pac:PPA0369, pak:HMPREF0675_3810, pac:PPA0402, pac:PPA1258, arl:AFL94_12370, muh:HYN43_005410, mac:MA_1652, pax:TIA2EST36_06080, dru:Desru_3401, naj:B1756_10535, pav:TIA2EST22_03765, pac:PPA2148, pak:HMPREF0675_5326, paw:PAZ_c04160, pac:PPA0396, pak:HMPREF0675_5116